MetaCyc:assimilatory sulfate reduction II in Arabidopsis thaliana
Subsystem of Model Exported from COBRA Toolbox (emilpaulitz/PCM), a genome-scale metabolic model of Arabidopsis thaliana. It holds 3 reactions and 7 genes.

reaction | equation | compartment | EC | gene rule | PMID
APS reductase | 2 Glutathione + Adenosine 5-phosphosulfate => Adenosine 5-monophosphate + 2 H+, proton + Sulfite + Glutathione disulfide | chloroplast | 1.8.4.9 | KIW84_014884 or KIW84_040170 | -
ATP sulfurylase | Adenosine 5-triphosphate + Sulfate + H+, proton => Diphosphate, Pyrophosphate + Adenosine 5-phosphosulfate | chloroplast | 2.7.7.4 | KIW84_011642 or KIW84_065515 or lcl_JAMSHJ010000001.1_prot_KAI5442680.1_2356 or lcl_JAMSHJ010000006.1_prot_KAI5400657.1_8010 | -
SO3 reductase | 7 H+, proton + Sulfite + 6 Reduced ferredoxin => 3 H2O, water + 6 Oxidized ferredoxin + Hydrosulfide | chloroplast | 1.8.7.1 | KIW84_073874 | -

Genes: KIW84_014884, KIW84_040170, KIW84_011642, KIW84_065515, lcl_JAMSHJ010000001.1_prot_KAI5442680.1_2356, lcl_JAMSHJ010000006.1_prot_KAI5400657.1_8010, KIW84_073874